One subsystem of AGORA2 Enterococcus gallinarum EG2, a genome-scale metabolic model of Enterococcus gallinarum EG2, version 2.01: 15 reactions and 8 genes.

1. Dehydrosqualene desaturase (EC 1.14.99.-), EC 1.3.8.2
   Dehydrosqualene + 3 Flavin adenine dinucleotide oxidized -> 4,4-Diaponeurosporene + 3 Flavin adenine dinucleotide reduced  (cytosol)
   Genes: g.2381.peg.2697

2. 1-deoxy-D-xylulose 5-phosphate synthase, EC 4.1.3.37
   Glyceraldehyde 3-phosphate + proton + Pyruvate -> Carbon dioxide + 1-deoxy-D-xylulose 5-phosphate  (cytosol)
   Genes: 565653.4.131.peg

3. 1-deoxy-D-xylulose reductoisomerase, EC 1.1.1.267
   1-deoxy-D-xylulose 5-phosphate + proton + Nicotinamide adenine dinucleotide phosphate - reduced -> 2-C-methyl-D-erythritol 4-phosphate + Nicotinamide adenine dinucleotide phosphate  (cytosol)

4. 2-C-methyl-D-erythritol 4-phosphate cytidylyltransferase, EC 2.7.7.60
   2-C-methyl-D-erythritol 4-phosphate + CTP + proton -> 4-(cytidine 5-diphospho)-2-C-methyl-D-erythritol + Diphosphate  (cytosol)

5. 4-(cytidine 5-diphospho)-2-C-methyl-D-erythritol kinase, EC 2.7.1.148
   4-(cytidine 5-diphospho)-2-C-methyl-D-erythritol + ATP -> 2-phospho-4-(cytidine 5-diphospho)-2-C-methyl-D-erythritol + ADP + proton  (cytosol)
   Genes: g.2381.peg.1211

6. 2-C-methyl-D-erythritol 2,4-cyclodiphosphate synthase, EC 4.6.1.12
   2-phospho-4-(cytidine 5-diphospho)-2-C-methyl-D-erythritol -> 2-C-methyl-D-erythritol 2,4-cyclodiphosphate + CMP  (cytosol)

7. 2C-methyl-D-erythritol 2,4 cyclodiphosphate dehydratase, EC 1.17.7.1
   2-C-methyl-D-erythritol 2,4-cyclodiphosphate + Nicotinamide adenine dinucleotide - reduced -> 1-hydroxy-2-methyl-2-(E)-butenyl 4-diphosphate + Water + Nicotinamide adenine dinucleotide  (cytosol)

8. 1-hydroxy-2-methyl-2-(E)-butenyl 4-diphosphate reductase (dmpp), EC 1.17.1.2
   1-hydroxy-2-methyl-2-(E)-butenyl 4-diphosphate + proton + Nicotinamide adenine dinucleotide - reduced -> Dimethylallyl diphosphate + Water + Nicotinamide adenine dinucleotide  (cytosol)

9. geranylgeranyltransferase, EC 2.5.1.32
   2 2-trans,6-trans,10-trans-geranylgeranyl diphosphate(3-) <-> Prephytoene diphosphate + Diphosphate  (cytosol)
   Genes: g.2381.peg.2387

10. geranylgeranyltransferase, EC 2.5.1.32
   Prephytoene diphosphate <-> Phytoene + Diphosphate  (cytosol)
   Genes: g.2381.peg.2387

11. geranylgeranyltransferase, EC 2.5.1.32
   Prephytoene diphosphate <-> 15-cis-Phytoene + Diphosphate  (cytosol)
   Genes: g.2381.peg.2387

12. geranylgeranyltranstransferase, EC 2.5.1.81
   2-trans,6-trans,10-trans-geranylgeranyl diphosphate(3-) + Isopentenyl diphosphate -> all-trans-Pentaprenyl diphosphate + Diphosphate  (cytosol)
   Genes: ((g.2381.peg.2465)) or ((g.2381.peg.1126 or g.2381.peg.1732)) or ((g.2381.peg.1269))

13. trans-pentaprenyltranstransferase, EC 2.5.1.90
   Isopentenyl diphosphate + all-trans-Pentaprenyl diphosphate -> all-trans-Hexaprenyl diphosphate + Diphosphate  (cytosol)
   Genes: ((g.2381.peg.2465)) or ((g.2381.peg.1126 or g.2381.peg.1732)) or ((g.2381.peg.1269))

14. trans-hexaprenyltranstransferase, EC 2.5.1.30
   all-trans-Hexaprenyl diphosphate + Isopentenyl diphosphate -> all-trans-Heptaprenyl diphosphate + Diphosphate  (cytosol)
   Genes: ((g.2381.peg.2465)) or ((g.2381.peg.1126 or g.2381.peg.1732) and (g.2381.peg.1269))

15. all-trans-Heptaprenyltransferase, EC 2.5.1.90
   all-trans-Heptaprenyl diphosphate + Isopentenyl diphosphate -> all-trans-Octaprenyl diphosphate + Diphosphate  (cytosol)
   Genes: g.2381.peg.2465

Subsystem: Terpenoid backbone biosynthesis